Serratia_liquefaciens_S38_bc38_testmultiplegenomes (TheMEMOLab/SalmonMicrobialGenomeAtlas_SMGA): Folate biosynthesis
Organism: Serratia liquefaciens
13 reactions and 13 genes.
The model file names no subsystems; reactions are grouped by the subsystem or pathway that their identifiers have in BiGG, VMH, KEGG or MetaCyc, so a group may be only a fragment of its pathway.

1. GTP 8 9 hydrolase (R_rxn00302), EC 3.5.4.16
   H2O + GTP → Formamidopyrimidine nucleoside triphosphate  (cytosol)
   Genes: Serratia_liquefaciens_S38_bc38__testmultiplegenomes.RAST.CDS.242 or Serratia_liquefaciens_S38_bc38__testmultiplegenomes.RAST.CDS.1437

2. formamidopyrimidine nucleoside triphosphate amidohydrolase (R_rxn03419), EC 3.5.4.16
   H2O + Formamidopyrimidine nucleoside triphosphate ⇌ H+ + Formate + 2,5-Diaminopyrimidine nucleoside triphosphate  (cytosol)
   Genes: Serratia_liquefaciens_S38_bc38__testmultiplegenomes.RAST.CDS.242 or Serratia_liquefaciens_S38_bc38__testmultiplegenomes.RAST.CDS.1437

3. 2 5 Diaminopyrimidine nucleoside triphosphate mutase (R_rxn03421), EC 3.5.4.16
   2,5-Diaminopyrimidine nucleoside triphosphate ⇌ 2,5-Diamino-6-(5-triphosphoryl-3,4-trihydroxy-2-oxopentyl)- amino-4-oxopyrimidine  (cytosol)
   Genes: Serratia_liquefaciens_S38_bc38__testmultiplegenomes.RAST.CDS.242 or Serratia_liquefaciens_S38_bc38__testmultiplegenomes.RAST.CDS.1437 or Serratia_liquefaciens_S38_bc38__testmultiplegenomes.RAST.CDS.1967

4. 2 Amino 4 hydroxy 6 erythro 1 2 3 trihydroxypropyl dihydropteridine triphosphate hydrolase (R_rxn03174), EC 3.5.4.16
   2,5-Diamino-6-(5-triphosphoryl-3,4-trihydroxy-2-oxopentyl)- amino-4-oxopyrimidine → H2O + 2-Amino-4-hydroxy-6-(erythro-1,2,3-trihydroxypropyl)dihydropteridine triphosphate  (cytosol)
   Genes: Serratia_liquefaciens_S38_bc38__testmultiplegenomes.RAST.CDS.1782 or Serratia_liquefaciens_S38_bc38__testmultiplegenomes.RAST.CDS.242 or Serratia_liquefaciens_S38_bc38__testmultiplegenomes.RAST.CDS.1437

5. 2 Amino 4 hydroxy 6 erythro 1 2 3 trihydroxypropyl dihydropteridine triphosphate phosphohydrolase alkaline optimum (R_rxn03167), EC 3.1.3.1
   3 H2O + 2-Amino-4-hydroxy-6-(erythro-1,2,3-trihydroxypropyl)dihydropteridine triphosphate → 3 H+ + 3 Phosphate + Dihydroneopterin  (cytosol)
   Genes: Serratia_liquefaciens_S38_bc38__testmultiplegenomes.RAST.CDS.1463

6. 2 amino 4 hydroxy 6 D erythro 1 2 3 trihydroxypropyl 7 8 dihydropteridine glycolaldehyde lyase (R_rxn02504), EC 4.1.2.25
   Dihydroneopterin ⇌ 6-hydroxymethyl dihydropterin + Glycolaldehyde  (cytosol)
   Genes: Serratia_liquefaciens_S38_bc38__testmultiplegenomes.RAST.CDS.3698

7. 2 amino 4 hydroxy 6 hydroxymethyl 7 8 dihydropteridine 4 aminobenzoate 2 amino 4 hydroxydihydropteridine 6 methenyltransferase (R_rxn02200), EC 2.5.1.15
   4-Aminobenzoate + 6-hydroxymethyl dihydropterin ⇌ H2O + Dihydropteroate  (cytosol)
   Genes: Serratia_liquefaciens_S38_bc38__testmultiplegenomes.RAST.CDS.2618 or Serratia_liquefaciens_S38_bc38__testmultiplegenomes.RAST.CDS.3857

8. 7 8 dihydropteroate L glutamate ligase ADP forming (R_rxn01603), EC 6.3.2.12, 6.3.2.17
   ATP + L-Glutamate + Dihydropteroate → H+ + ADP + Phosphate + 7,8-Dihydrofolate  (cytosol)
   Genes: Serratia_liquefaciens_S38_bc38__testmultiplegenomes.RAST.CDS.4539 and Serratia_liquefaciens_S38_bc38__testmultiplegenomes.RAST.CDS.4539

9. ATP 2 amino 4 hydroxy 6 hydroxymethyl 7 8 dihydropteridine 6 pyrophosphotransferase (R_rxn02503), EC 2.7.6.3
   ATP + 6-hydroxymethyl dihydropterin → H+ + AMP + 6-hydroxymethyl-dihydropterin pyrophosphate  (cytosol)
   Genes: Serratia_liquefaciens_S38_bc38__testmultiplegenomes.RAST.CDS.3857

10. 2 amino 4 hydroxy 6 hydroxymethyl 7 8 dihydropteridine diphosphate 4 aminobenzoate 2 amino 4 hydroxydihydropteridine 6 methenyltransferase (R_rxn02201), EC 2.5.1.15
   4-Aminobenzoate + 6-hydroxymethyl-dihydropterin pyrophosphate → H+ + Diphosphate + Dihydropteroate  (cytosol)
   Genes: Serratia_liquefaciens_S38_bc38__testmultiplegenomes.RAST.CDS.2618 or Serratia_liquefaciens_S38_bc38__testmultiplegenomes.RAST.CDS.3857

11. R04638 (R_rxn03173), EC 3.6.1.-, 3.6.1.67
   H2O + 2-Amino-4-hydroxy-6-(erythro-1,2,3-trihydroxypropyl)dihydropteridine triphosphate → 2 H+ + Diphosphate + Dihydroneopterin monophosphate  (cytosol)
   Genes: Serratia_liquefaciens_S38_bc38__testmultiplegenomes.RAST.CDS.73

12. chorismate L glutamine aminotransferase (R_rxn01257), EC 2.6.1.85
   L-Glutamine + Chorismate ⇌ L-Glutamate + 4-amino-4-deoxychorismate  (cytosol)
   Genes: Serratia_liquefaciens_S38_bc38__testmultiplegenomes.RAST.CDS.3359 or Serratia_liquefaciens_S38_bc38__testmultiplegenomes.RAST.CDS.43

13. 4 amino 4 deoxychorismate pyruvate lyase (R_rxn03841), EC 4.1.3.38
   4-amino-4-deoxychorismate → H+ + Pyruvate + 4-Aminobenzoate  (cytosol)
   Genes: Serratia_liquefaciens_S38_bc38__testmultiplegenomes.RAST.CDS.1046